AGORA2 Enterococcus faecium UAA210: genome-scale metabolic model of Enterococcus faecium UAA210 (version 2.01)
AGORA2 reconstructs the metabolism of human-associated microbes: drafts from KBase/ModelSEED refined with the DEMETER pipeline (Heinken et al. 2023, PMID 36658342).

The model has 1084 reactions, 956 metabolites and 740 genes. Metabolites by compartment: cytosol 805, extracellular space 151.

Subsystems (reactions, genes):
- Exchange/demand reaction: 164, 112
- Transport, extracellular: 158, 185
- Glycerophospholipid metabolism: 112, 20
- Fatty acid synthesis: 101, 6
- Nucleotide interconversion: 60, 32
- Cell wall biosynthesis: 57, 26
- Glycolysis/gluconeogenesis: 29, 42
- Pentose phosphate pathway: 25, 24
- Pyrimidine synthesis: 22, 16
- Ubiquinone and other terpenoid-quinone biosynthesis: 19, 2
- Pyruvate metabolism: 18, 21
- Peptide metabolism: 18, 3
- Fructose and mannose metabolism: 15, 15
- Arginine and proline metabolism: 13, 16
- Pentose and glucuronate interconversions: 13, 13
- Methionine and cysteine metabolism: 12, 17
- Terpenoid backbone biosynthesis: 12, 4
- Aminosugar metabolism: 11, 12
- Purine synthesis: 11, 12
- Phenylalanine metabolism: 11, 13
- Folate metabolism: 11, 12
- Galactose metabolism: 10, 9
- NAD metabolism: 10, 8
- CoA synthesis: 9, 10
- Starch and sucrose metabolism: 9, 9
- Purine catabolism: 8, 7
- Glycine, serine, alanine, and threonine metabolism: 8, 8
- Lysine metabolism: 7, 6
- Valine, leucine, and isoleucine metabolism: 7, 4
- Plant polysaccharide degradation: 7, 4
- Pyrimidine catabolism: 7, 6
- Citric acid cycle: 7, 6
- Vitamin B12 metabolism: 6, 0
- Alanine and aspartate metabolism: 6, 8
- Reactions with no subsystem: 6, 6
- Tyrosine metabolism: 5, 8
- Glutamate metabolism: 5, 5
- Squalene and cholesterol synthesis: 5, 5
- Thiamine metabolism: 5, 6
- Propanoate metabolism: 4, 4
- Nucleotide salvage pathway: 4, 4
- Glutathione metabolism: 4, 5
- Drug metabolism: 4, 2
- Cholesterol metabolism: 4, 4
- Vitamin B6 metabolism: 4, 5
- Vitamin B2 metabolism: 4, 6
- Bile acid metabolism: 4, 2
- Inositol phosphate metabolism: 3, 1
- Benzoate degradation: 2, 2
- Butanoate metabolism: 2, 1
- Fatty acid oxidation: 2, 3
- Nucleotide sugar metabolism: 2, 2
- Urea cycle: 2, 1
- ROS detoxification: 2, 2
- Glyoxylate and dicarboxylate metabolism: 2, 1
- Phosphonate and phosphinate metabolism: 1, 1
- Ascorbate and aldarate metabolism: 1, 1
- Biotin metabolism: 1, 3
- Heme synthesis: 1, 1
- Heparan sulfate degradation: 1, 2
- tRNA Charging: 1, 1
- Miscellaneous: 1, 0
- Histidine metabolism: 1, 1
- Selenoamino acid metabolism: 1, 1
- Biosynthesis of siderophore group nonribosomal peptides: 1, 2
- Oxidative phosphorylation: 1, 1
- Lipoate metabolism: 1, 1
- Lipopolysaccharide biosynthesis: 1, 1
- Others: 1, 1
- Sulfur metabolism: 1, 2
- Unassigned: 1, 2